Organism: Rattus norvegicus
Category: Metabolic

Description
A triglyceride (TG, triacylglycerol, TAG, or triacylglyceride) is an ester derived from glycerol and three fatty acids. Triglycerides are the main constituents of body fat in humans and other animals, as well as vegetable fat. They are also present in the blood to enable the bidirectional transference of adipose fat and blood glucose from the liver, and are a major component of human skin oils (Wikipedia). De novo biosynthesis of triglycerides is also known as the phosphatidic acid pathway, and it is mainly associated with the liver and adipose tissue. All membrane-localized enzymes are coloured dark green in the image. First, dihydroxyacetone phosphate (or glycerone phosphate) from glycolysis is used by the cytosolic enzyme glycerol-3-phosphate dehydrogenase [NAD(+)] to synthesize sn-glycerol 3-phosphate. Second, the mitochondrial outer membrane enzyme glycerol-3-phosphate acyltransferase esterifies an acyl-group to the sn-1 position of sn-glycerol 3-phosphate to form 1-acyl-sn-glycerol 3-phosphate (lysophosphatidic acid or LPA). The next three steps are localized to the endoplasmic reticulum membrane. The enzyme 1-acyl-sn-glycerol-3-phosphate acyltransferase converts LPA into phosphatidic acid (1,2-diacyl-sn-glycerol 3-phosphate) by esterifying an acyl-group to the sn-2 position of the glycerol backbone. Next, magnesium-dependent phosphatidate phosphatase catalyzes the conversion of phosphatidic acid into diacylglycerol. Last, the enzyme diacylglycerol O-acyltransferase synthesizes triacylglycerol from diacylglycerol and a fatty acyl-CoA.

Reactions and transport
1. NADH + Dihydroxyacetone phosphate + Hydrogen Ion => NAD + Glycerol 3-phosphate; catalyst: Glycerol-3-phosphate dehydrogenase [NAD(+)], cytoplasmic (Gpd1l)
2. Myristoleoyl-CoA + Glycerol 3-phosphate => Coenzyme A + LPA(14:1(9Z)/0:0); catalyst: Glycerol-3-phosphate acyltransferase 2, mitochondrial (Gpat2)
3. Transport: LPA(14:1(9Z)/0:0) [Mitochondrial Outer Membrane] => LPA(14:1(9Z)/0:0) [Endoplasmic Reticulum Membrane]
4. Oleoyl-CoA + LPA(14:1(9Z)/0:0) => Coenzyme A + PA(14:1(9Z)/18:1(9Z)); catalyst: 1-acylglycerol-3-phosphate O-acyltransferase 1
5. Water + PA(14:1(9Z)/18:1(9Z)) => DG(14:1(9Z)/18:1(9Z)/0:0) + Phosphate; catalyst: Lipin 2
6. Docosanoyl-CoA + DG(14:1(9Z)/18:1(9Z)/0:0) => Coenzyme A + TG(14:1(9Z)/18:1(9Z)/22:0); catalyst: Diacylglycerol O-acyltransferase (Dgat1)

Linked pathways
Glycolysis via Dihydroxyacetone phosphate

Proteins
Glycerol-3-phosphate dehydrogenase [NAD(+)] (Gpd1l, D3ZAP9); Glycerol-3-phosphate acyltransferase 2, mitochondrial (Gpat2, D3ZI76); 1-acylglycerol-3-phosphate O-acyltransferase 1; Lipin 2; Diacylglycerol O-acyltransferase 1 (Dgat1, Q9ERM3)

Metabolites
Coenzyme A; DG(14:1(9Z)/18:1(9Z)/0:0); Dihydroxyacetone phosphate; Docosanoyl-CoA; Glycerol 3-phosphate; Hydrogen Ion; LPA(14:1(9Z)/0:0); Myristoleoyl-CoA; NAD; NADH; Oleoyl-CoA; PA(14:1(9Z)/18:1(9Z)); Phosphate; TG(14:1(9Z)/18:1(9Z)/22:0); Water

Pathway: De Novo Triacylglycerol Biosynthesis TG(14:1(9Z)/18:1(9Z)/22:0) (SMP0088516, PW089535)